Entner-Doudoroff pathway II (non-phosphorylative) in Mitsuokella multacida DSM 20544
Subsystem of Generated by homology with MetaCyc database (JunGeng/Microbiota-D3), a genome-scale metabolic model of Mitsuokella multacida DSM 20544. It holds 4 reactions and 4 genes.

1. glycerate 2-kinase (GKI-RXN), EC 2.7.1.165
   ATP + (R)-glycerate => 2-phospho-D-glycerate + ADP + H+  (system)
   Genes: MITSMUL_RS03990 [WP_040635435.1]
   Rhea 27378; KEGG R08572

2. enolase;phosphoglycerate enolase;phosphopyruvate hydratase (2PGADEHYDRAT-RXN), EC 4.2.1.11
   2-phospho-D-glycerate <=> phosphoenolpyruvate + H2O  (system)
   Genes: eno [WP_040635577.1]
   Rhea 10167; KEGG R00658

3. pyruvate kinase (PEPDEPHOS-RXN), EC 2.7.1.40
   ADP + phosphoenolpyruvate + H+ => ATP + pyruvate  (system)
   Genes: pyk [WP_005841340.1]
   Rhea 18157; KEGG R00200

4. pyruvate synthase;pyruvate:ferredoxin oxidoreductase;pyruvate ferredoxin oxidoreductase;pyruvate-ferredoxin oxidoreductase (PYRUFLAVREDUCT-RXN), EC 1.2.7.1
   CoA + 2 Oxidized-ferredoxins + pyruvate <=> acetyl-CoA + CO2 + H+ + 2 Reduced-ferredoxins  (system)
   Genes: nifJ [WP_005840083.1]
   Rhea 12768; KEGG R01196